Pentose phosphate pathway in Selaginella moellendorffii
Subsystem of Selaginella_moellendorffii_SEED_model (dengxiao01/model_contorl), a genome-scale metabolic model of Selaginella moellendorffii. It holds 17 reactions and 20 genes.
The model file names no subsystems; reactions are grouped by the subsystem or pathway that their identifiers have in BiGG, VMH, KEGG or MetaCyc, so a group may be only a fragment of its pathway.

1. ATP D ribose 5 phosphate diphosphotransferase, EC 2.7.6.1
   ATP + ribose-5-phosphate → AMP + H+ + PRPP  (cytosol_0)
   Genes: 166034 or 268420

2. D ribose 5 phosphate aldose ketose isomerase, EC 5.3.1.6
   ribose-5-phosphate ⇌ D-Ribulose5-phosphate  (cytosol_0)
   Genes: 74055

3. D ribose 5 phosphate aldose ketose isomerase n0, EC 5.3.1.6
   ribose-5-phosphate ⇌ D-Ribulose5-phosphate  (nucleus_0)
   Genes: 74055

4. 6-Phospho-D-gluconate:NADP+ 2-oxidoreductase (decarboxylating), EC 1.1.1.351, 1.1.1.44
   NADP + 6-Phospho-D-gluconate → NADPH + CO2 + D-Ribulose5-phosphate  (mitochondria_0)
   Genes: 168478 or 98399

5. Sedoheptulose 7 phosphate D glyceraldehyde 3 phosphate glycolaldehyde transferase d0, EC 2.2.1.1
   Glyceraldehyde3-phosphate + Sedoheptulose7-phosphate ⇌ ribose-5-phosphate + D-Xylulose5-phosphate  (stroma_0)
   Genes: 161485 or 268939

6. ATP D ribose 5 phosphate diphosphotransferase d0, EC 2.7.6.1
   ATP + ribose-5-phosphate → AMP + H+ + PRPP  (stroma_0)
   Genes: 166034 or 268420

7. D ribose 5 phosphate aldose ketose isomerase d0, EC 5.3.1.6
   ribose-5-phosphate ⇌ D-Ribulose5-phosphate  (stroma_0)
   Genes: 74055

8. D-Ribulose-5-phosphate 3-epimerase, EC 5.1.3.1
   D-Ribulose5-phosphate ⇌ D-Xylulose5-phosphate  (stroma_0)
   Genes: 228435 or 166200

9. beta D Fructose 6 phosphate D glyceraldehyde 3 phosphate glycolaldehyde transferase d0, EC 2.2.1.1
   Glyceraldehyde3-phosphate + 6-O-phosphonato-beta-D-fructofuranose ⇌ D-Xylulose5-phosphate + D-Erythrose4-phosphate  (stroma_0)
   Genes: 161485 or 268939

10. TRANSALDOL-RXN, EC 2.2.1.2
   Glyceraldehyde3-phosphate + Sedoheptulose7-phosphate ⇌ D-Erythrose4-phosphate + 6-O-phosphonato-beta-D-fructofuranose  (stroma_0)
   Genes: 74909

11. ATP:D-Gluconate 6-phosphotransferase, EC 2.7.1.12
   ATP + GLCN → ADP + H+ + 6-Phospho-D-gluconate  (cytosol_0)
   Genes: 151201

12. 6-Phospho-D-gluconate:NADP+ 2-oxidoreductase (decarboxylating), EC 1.1.1.351, 1.1.1.44
   NADP + 6-Phospho-D-gluconate → NADPH + CO2 + D-Ribulose5-phosphate  (cytosol_0)
   Genes: 168478 or 98399

13. 6-Phospho-D-glucono-1,5-lactone lactonohydrolase, EC 3.1.1.31
   H2O + 6-phospho-D-glucono-1-5-lactone ⇌ H+ + 6-Phospho-D-gluconate  (cytosol_0)
   Genes: 82147 or 99225

14. beta-D-Glucose-6-phosphate:NADP+ 1-oxoreductase, EC 1.1.1.49
   NADP + beta-D-Glucose 6-phosphate ⇌ NADPH + H+ + 6-phospho-D-glucono-1-5-lactone  (cytosol_0)
   Genes: 446525 or 156908 or 446107 or 150322 or 417577 or 417571 or 419253

15. beta-D-Glucose-6-phosphate:NADP+ 1-oxoreductase, EC 1.1.1.49
   NADP + beta-D-Glucose 6-phosphate ⇌ NADPH + H+ + 6-phospho-D-glucono-1-5-lactone  (stroma_0)
   Genes: 446525 or 156908 or 446107 or 150322 or 417577 or 417571 or 419253

16. 6-Phospho-D-glucono-1,5-lactone lactonohydrolase, EC 3.1.1.31
   H2O + 6-phospho-D-glucono-1-5-lactone ⇌ H+ + 6-Phospho-D-gluconate  (stroma_0)
   Genes: 82147 or 99225

17. 6-Phospho-D-gluconate:NADP+ 2-oxidoreductase (decarboxylating), EC 1.1.1.351, 1.1.1.44
   NADP + 6-Phospho-D-gluconate → NADPH + CO2 + D-Ribulose5-phosphate  (stroma_0)
   Genes: 168478 or 98399